Vitamin B6 metabolism in Arthrobacter aurescens (strain TC1)
Subsystem of Path2Models BMID000000140668, a genome-scale metabolic model of Arthrobacter aurescens (strain TC1). It holds 16 reactions and 12 genes.
The model assigns no subsystems; reactions are grouped by the KEGG pathway of their KEGG reaction, so a group may be only a fragment of its pathway. Arrows are two-way because the pipeline did not curate directions.

- H(+) + pyridoxamine 5'-phosphate(1-) + ADP <-> ATP + pyridoxaminium(1+) in the intracellular. ATP:pyridoxal 5'-phosphotransferase (EC 2.7.1.35), encoded by AAur_0727.
- H2O + pyridoxamine 5'-phosphate(1-) <-> pyridoxaminium(1+) + phosphate in the intracellular. pyridoxamine-5'-phosphate phosphohydrolase (EC 3.1.3.74), encoded by AAur_0727.
- H(+) + pyridoxine 5'-phosphate(2-) + ADP <-> ATP + pyridoxine in the intracellular. ATP:pyridoxine 5'-phosphotransferase (EC 2.7.1.-, 2.7.1.35), encoded by AAur_0727.
- H2O + pyridoxine 5'-phosphate(2-) <-> pyridoxine + phosphate in the intracellular. pyridoxine-5'-phosphate phosphohydrolase (EC 3.1.3.74), encoded by AAur_0727.
- dioxygen + pyridoxine 5'-phosphate(2-) <-> pyridoxal 5'-phosphate + hydrogen peroxide in the intracellular. Pyridoxine 5-phosphate:oxygen oxidoreductase (EC 1.4.3.5), encoded by MetaCyc_GI59_4664_MONOMER or MetaCyc_GI59_3531_MONOMER.
- H(+) + pyridoxal 5'-phosphate + 3 H2O + L-glutamate + phosphate <-> D-ribulose 5-phosphate(2-) + L-glutamine zwitterion + D-glyceraldehyde 3-phosphate in the intracellular. Pyridoxal 5-phosphate synthase (EC 4.3.3.6), encoded by AAur_2301 or AAur_0487 or AAur_2306.
- H(+) + pyridoxal 5'-phosphate + ADP <-> ATP + pyridoxal in the intracellular. ATP:pyridoxal 5'-phosphotransferase (EC 2.7.1.35), encoded by AAur_0727.
- pyridoxal + phosphate <-> pyridoxal 5'-phosphate + H2O in the intracellular. pyridoxal-5'-phosphate phosphohydrolase (EC 3.1.3.74), encoded by AAur_0727.
- H2O + pyridoxamine 5'-phosphate(1-) + dioxygen <-> NH4(+) + pyridoxal 5'-phosphate + hydrogen peroxide in the intracellular. Pyridoxamine-5'-phosphate:oxygen oxidoreductase (deaminating) (EC 1.4.3.5), encoded by MetaCyc_GI59_4664_MONOMER or MetaCyc_GI59_3531_MONOMER.
- 2 H(+) + (2S)-2-amino-3-oxo-4-(phosphonatooxy)butanoate <-> 3-ammonio-2-oxopropyl phosphate(1-) + CO(2) in the intracellular. R07406 (EC 1.1.1.262), no gene assigned.
- H(+) + 2 H2O + pyridoxine 5'-phosphate(2-) + phosphate <-> 3-ammonio-2-oxopropyl phosphate(1-) + 1-deoxy-D-xylulose 5-phosphate(2-) in the intracellular. pyridoxine 5'-phosphate synthase (EC 2.6.99.2), no gene assigned.
- H2O + 4-(phosphonooxy)-L-threonine <-> 4-hydroxy-L-threonine + phosphate in the intracellular. O-Phospho-4-hydroxy-L-threonine phospho-lyase (adding water) (EC 4.2.3.1), encoded by AAur_2611.
- 2 H(+) + NADH(2-) + (2S)-2-amino-3-oxo-4-(phosphonatooxy)butanoate <-> 4-(phosphonooxy)-L-threonine + NAD(+) in the intracellular. NAD-dependent threonine 4-phosphate dehydrogenase (EC 1.1.1.262), encoded by AAur_pTC10251 or MetaCyc_GI59_4459_MONOMER.
- H(+) + NADH(2-) + (R)-3-hydroxy-2-oxo-4-(phosphonatoooxy)butanoate <-> 4-O-phosphonato-D-erythronate(3-) + NAD(+) in the intracellular. 4-phospho-D-erythronate:NAD+ 2-oxidoreductase (EC 1.1.1.290), no gene assigned.
- H2O + D-erythrose 4-phosphate(2-) + NAD(+) <-> 2 H(+) + NADH(2-) + 4-O-phosphonato-D-erythronate(3-) in the intracellular. D-erythrose 4-phosphate:NAD+ oxidoreductase (EC 1.2.1.72), encoded by MetaCyc_GI59_2088_MONOMER.
- 2-oxoglutarate + 4-(phosphonooxy)-L-threonine <-> (R)-3-hydroxy-2-oxo-4-(phosphonatoooxy)butanoate + L-glutamate in the intracellular. O-Phospho-4-hydroxy-L-threonine:2-oxoglutarate aminotransferase (EC 2.6.1.52), encoded by AAur_1016 or MetaCyc_GI59_1016_MONOMER.